A KEGG organism pathway
Organism: Streptococcus thermophilus LMD-9 (Prokaryotes > Bacteria > Bacilli > Streptococcus)
Projected from a reference pathway through KEGG orthologs, so not all of it need apply to this organism.

Reactions
* L-Tyrosine => L-Tyrosyl-tRNA(Tyr). ATP + L-Tyrosine + tRNA(Tyr) <=> AMP + Diphosphate + L-Tyrosyl-tRNA(Tyr) (R02918, EC 6.1.1.1). Catalysed by tyrosyl-tRNA synthetase: STER_1847.
* L-Alanine => L-Alanyl-tRNA. ATP + L-Alanine + tRNA(Ala) <=> AMP + Diphosphate + L-Alanyl-tRNA (R03038, EC 6.1.1.7). Catalysed by alanyl-tRNA synthetase: STER_0493.
* L-Arginine => L-Arginyl-tRNA(Arg). ATP + L-Arginine + tRNA(Arg) <=> AMP + Diphosphate + L-Arginyl-tRNA(Arg) (R03646, EC 6.1.1.19). Catalysed by arginyl-tRNA synthetase: STER_0065.
* L-Asparagine => L-Asparaginyl-tRNA(Asn). ATP + L-Asparagine + tRNA(Asn) <=> AMP + Diphosphate + L-Asparaginyl-tRNA(Asn) (R03648, EC 6.1.1.22). Catalysed by asparaginyl-tRNA synthetase: STER_0864.
* L-Asparaginyl-tRNA(Asn) => L-Aspartyl-tRNA(Asn). L-Asparaginyl-tRNA(Asn) + L-Glutamate + Orthophosphate + ADP <=> L-Aspartyl-tRNA(Asn) + L-Glutamine + ATP + H2O (R04212, EC 6.3.5.6). Catalysed by aspartyl-tRNA(Asn)/glutamyl-tRNA(Gln) amidotransferase subunit A: STER_1591; aspartyl-tRNA(Asn)/glutamyl-tRNA(Gln) amidotransferase subunit B: STER_1590; aspartyl-tRNA(Asn)/glutamyl-tRNA(Gln) amidotransferase subunit C: STER_1592.
* L-Cysteine => L-Cysteinyl-tRNA(Cys). ATP + L-Cysteine + tRNA(Cys) <=> AMP + Diphosphate + L-Cysteinyl-tRNA(Cys) (R03650, EC 6.1.1.16). Catalysed by cysteinyl-tRNA synthetase: STER_0117.
* L-Glutamate => L-Glutamyl-tRNA(Gln). ATP + L-Glutamate + tRNA(Gln) <=> AMP + Diphosphate + L-Glutamyl-tRNA(Gln) (R03651, EC 6.1.1.24). Catalysed by nondiscriminating glutamyl-tRNA synthetase: STER_1793.
* Glutaminyl-tRNA => L-Glutamyl-tRNA(Gln). Glutaminyl-tRNA + L-Glutamate + Orthophosphate + ADP <=> L-Glutamyl-tRNA(Gln) + L-Glutamine + ATP + H2O (R03905, EC 6.3.5.7). Catalysed by aspartyl-tRNA(Asn)/glutamyl-tRNA(Gln) amidotransferase subunit A: STER_1591; aspartyl-tRNA(Asn)/glutamyl-tRNA(Gln) amidotransferase subunit B: STER_1590; aspartyl-tRNA(Asn)/glutamyl-tRNA(Gln) amidotransferase subunit C: STER_1592.
* Glycine => Glycyl-tRNA(Gly). ATP + Glycine + tRNA(Gly) <=> AMP + Diphosphate + Glycyl-tRNA(Gly) (R03654, EC 6.1.1.14). Catalysed by glycyl-tRNA synthetase alpha chain: STER_0539; glycyl-tRNA synthetase beta chain: STER_0540.
* L-Histidine => L-Histidyl-tRNA(His). ATP + L-Histidine + tRNA(His) <=> AMP + Diphosphate + L-Histidyl-tRNA(His) (R03655, EC 6.1.1.21). Catalysed by histidyl-tRNA synthetase: STER_1950.
* L-Isoleucine => L-Isoleucyl-tRNA(Ile). ATP + L-Isoleucine + tRNA(Ile) <=> AMP + Diphosphate + L-Isoleucyl-tRNA(Ile) (R03656, EC 6.1.1.5). Catalysed by isoleucyl-tRNA synthetase: STER_0783.
* L-Leucine => L-Leucyl-tRNA. ATP + L-Leucine + tRNA(Leu) <=> AMP + Diphosphate + L-Leucyl-tRNA (R03657, EC 6.1.1.4). Catalysed by leucyl-tRNA synthetase: STER_0268.
* L-Lysine => L-Lysyl-tRNA. ATP + L-Lysine + tRNA(Lys) <=> AMP + Diphosphate + L-Lysyl-tRNA (R03658, EC 6.1.1.6). Catalysed by lysyl-tRNA synthetase, class II: STER_0733.
* L-Methionine => L-Methionyl-tRNA. ATP + L-Methionine + tRNA(Met) <=> AMP + Diphosphate + L-Methionyl-tRNA (R03659, EC 6.1.1.10). Catalysed by methionyl-tRNA synthetase: STER_0485.
* L-Methionyl-tRNA + 10-Formyltetrahydrofolate <=> Tetrahydrofolate + N-Formylmethionyl-tRNA (R03940, EC 2.1.2.9). Catalysed by methionyl-tRNA formyltransferase: STER_1395.
* L-Phenylalanine => L-Phenylalanyl-tRNA(Phe). ATP + L-Phenylalanine + tRNA(Phe) <=> AMP + Diphosphate + L-Phenylalanyl-tRNA(Phe) (R03660, EC 6.1.1.20). Catalysed by phenylalanyl-tRNA synthetase alpha chain: STER_1270; phenylalanyl-tRNA synthetase beta chain: STER_1267.
* L-Proline => L-Prolyl-tRNA(Pro). ATP + L-Proline + tRNA(Pro) <=> AMP + Diphosphate + L-Prolyl-tRNA(Pro) (R03661, EC 6.1.1.15). Catalysed by prolyl-tRNA synthetase: STER_0247.
* L-Serine => L-Seryl-tRNA(Ser). ATP + L-Serine + tRNA(Ser) <=> AMP + Diphosphate + L-Seryl-tRNA(Ser) (R03662, EC 6.1.1.11). Catalysed by seryl-tRNA synthetase: STER_0368.
* L-Threonine => L-Threonyl-tRNA(Thr). ATP + L-Threonine + tRNA(Thr) <=> AMP + Diphosphate + L-Threonyl-tRNA(Thr) (R03663, EC 6.1.1.3). Catalysed by threonyl-tRNA synthetase: STER_0613.
* L-Tryptophan => L-Tryptophanyl-tRNA(Trp). ATP + L-Tryptophan + tRNA(Trp) <=> AMP + Diphosphate + L-Tryptophanyl-tRNA(Trp) (R03664, EC 6.1.1.2). Catalysed by tryptophanyl-tRNA synthetase: STER_1993.
* L-Valine => L-Valyl-tRNA(Val). ATP + L-Valine + tRNA(Val) <=> AMP + Diphosphate + L-Valyl-tRNA(Val) (R03665, EC 6.1.1.9). Catalysed by valyl-tRNA synthetase: STER_0513.
* L-Aspartate => L-Aspartyl-tRNA(Asp). tRNA(Asp) + L-Aspartate + ATP <=> L-Aspartyl-tRNA(Asp) + Diphosphate + AMP (R05577, EC 6.1.1.12). Catalysed by aspartyl-tRNA synthetase: STER_1948.
* L-Glutamate => L-Glutamyl-tRNA(Glu). tRNA(Glu) + L-Glutamate + ATP <=> L-Glutamyl-tRNA(Glu) + Diphosphate + AMP (R05578, EC 6.1.1.24). Catalysed by nondiscriminating glutamyl-tRNA synthetase: STER_1793.
* L-Serine => L-Seryl-tRNA(Sec). ATP + L-Serine + tRNA(Sec) <=> AMP + Diphosphate + L-Seryl-tRNA(Sec) (R08218, EC 6.1.1.11). Catalysed by seryl-tRNA synthetase: STER_0368.

Other genes on the map
* STER_t0020: tRNA-Ala [K14218]
* STER_t0410: tRNA-Ala [K14218]
* STER_t1783: tRNA-Ala [K14218]
* STER_t0080: tRNA-Ala [K14218]
* STER_t0182: tRNA-Ala [K14218]
* STER_t0169: tRNA-Ala [K14218]
* STER_t0640: tRNA-Arg [K14219]
* STER_t1999: tRNA-Arg [K14219]
* STER_t1143: tRNA-Arg [K14219]
* STER_t0030: tRNA-Arg [K14219]
* STER_t0179: tRNA-Arg [K14219]
* STER_t0185: tRNA-Asn [K14220]
* STER_t1780: tRNA-Asn [K14220]
* STER_t1997: tRNA-Asn [K14220]
* STER_t0024: tRNA-Asp [K14221]
* STER_t0414: tRNA-Asp [K14221]
* STER_t0173: tRNA-Asp [K14221]
* STER_t0104: tRNA-Cys [K14222]
* STER_t0638: tRNA-Gln [K14223]
* STER_t0093: tRNA-Gln [K14223]
* STER_t1386: tRNA-Gln [K14223]
* STER_t0086: tRNA-Glu [K14224]
* STER_t1385: tRNA-Glu [K14224]
* STER_t1998: tRNA-Glu [K14224]
* STER_t0418: tRNA-Glu [K14224]
* STER_t0037: tRNA-Gly [K14225]
* STER_t0084: tRNA-Gly [K14225]
* STER_t0028: tRNA-Gly [K14225]
* STER_t0177: tRNA-Gly [K14225]
* STER_t0092: tRNA-His [K14226]
* STER_t0038: tRNA-Ile [K14227]
* STER_t0085: tRNA-Ile [K14227]
* STER_t0029: tRNA-Leu [K14228]
* STER_t0178: tRNA-Leu [K14228]
* STER_t0094: tRNA-Leu [K14228]
* STER_t0175: tRNA-Leu [K14228]
* STER_t0416: tRNA-Leu [K14228]
* STER_t0026: tRNA-Leu [K14228]
* STER_t1771: tRNA-Leu [K14228]
* STER_t1877: tRNA-Leu [K14228]
* STER_t0025: tRNA-Lys [K14229]
* STER_t0174: tRNA-Lys [K14229]
* STER_t0415: tRNA-Lys [K14229]
* STER_t1934: tRNA-Lys [K14229]
* STER_t0032: tRNA-Met [K14230]
* STER_t0035: tRNA-Met [K14230]
* STER_t0088: tRNA-Met [K14230]
* STER_t0033: tRNA-Met [K14230]
* STER_t0036: tRNA-Phe [K14231]
* STER_t0089: tRNA-Phe [K14231]
* STER_t0031: tRNA-Pro [K14232]
* STER_t0180: tRNA-Pro [K14232]
* STER_t0034: tRNA-Ser [K14233]
* STER_t0087: tRNA-Ser [K14233]
* STER_t1568: tRNA-Ser [K14233]
* STER_t0039: tRNA-Ser [K14233]
* STER_t1484: tRNA-Thr [K14234]
* STER_t0027: tRNA-Thr [K14234]
* STER_t0417: tRNA-Thr [K14234]
* STER_t0176: tRNA-Thr [K14234]
* STER_t0091: tRNA-Trp [K14235]
* STER_t0090: tRNA-Tyr [K14236]
* STER_t0637: tRNA-Tyr [K14236]
* STER_t0023: tRNA-Val [K14237]
* STER_t0172: tRNA-Val [K14237]
* STER_t0413: tRNA-Val [K14237]
* STER_t0083: tRNA-Val [K14237]

This pathway is Aminoacyl-tRNA biosynthesis - Streptococcus thermophilus LMD-9.
KEGG pathway ste00970
Class: Genetic Information Processing > Translation
